MetaCyc:trans, trans-farnesyl diphosphate biosynthesis in an organism or community that the file does not name
Subsystem of Model Exported from COBRA Toolbox (emilpaulitz/PCM), a genome-scale metabolic model of an organism or community that the file does not name. It holds 4 reactions and 4 genes.

1. dimethylallyltranstransferase_d0 (DMAT_h), EC 2.5.1.1
   [PR0101] Isopentenyl_diphosphate + Dimethylallyl_diphosphate + 0.447453 prot_standard => Diphosphate, Pyrophosphate + Geranyl_diphosphate  (chloroplast)
   Rhea 22408, 22409; KEGG R01658; MetaNetX MNXR97512

2. (2E,6E)-farnesyl diphosphate synthase (FPPS_h_EXP_1), EC 2.5.1.10
   [PR0101] Isopentenyl_diphosphate + Geranyl_diphosphate + 18.318 prot_G00722 => Diphosphate, Pyrophosphate + [PR010301] trans_trans-Farnesyl_diphosphate  (chloroplast)
   Genes: ATZin9_3G23590
   Rhea 19361, 19362; KEGG R02003; MetaNetX MNXR198625

3. (2E,6E)-farnesyl diphosphate synthase (FPPS_h_EXP_2), EC 2.5.1.10
   [PR0101] Isopentenyl_diphosphate + Geranyl_diphosphate + 18.3203 prot_G00766 => Diphosphate, Pyrophosphate + [PR010301] trans_trans-Farnesyl_diphosphate  (chloroplast)
   Genes: ATZin9_3G23620
   Rhea 19361, 19362; KEGG R02003; MetaNetX MNXR198625

4. (2E,6E)-farnesyl diphosphate synthase (FPPS_h_EXP_3), EC 2.5.1.10
   [PR0101] Isopentenyl_diphosphate + Geranyl_diphosphate + 18.9796 prot_G01057 + 16.627 prot_G01085 => Diphosphate, Pyrophosphate + [PR010301] trans_trans-Farnesyl_diphosphate  (chloroplast)
   Genes: ATZin9_4G44120 and ATZin9_4G45740
   Rhea 19361, 19362; KEGG R02003; MetaNetX MNXR198625

Genes: ATZin9_3G23590, ATZin9_3G23620, ATZin9_4G44120, ATZin9_4G45740